Cardiolipin Biosynthesis CL(16:1(9Z)/18:4(6Z,9Z,12Z,15Z)/22:5(4Z,7Z,10Z,13Z,16Z)/18:2(9Z,12Z)) (SMP0210553)

Organism: Homo sapiens
Category: Metabolite Pathway / Metabolic

Description
Cardiolipin (CL) is an important component of the inner mitochondrial membrane where it constitutes about 20% of the total lipid composition. It is essential for the optimal function of numerous enzymes that are involved in mitochondrial energy metabolism (Wikipedia). Cardiolipin biosynthesis occurs mainly in the mitochondria, but there also exists an alternative synthesis route for CDP-diacylglycerol that takes place in the endoplasmic reticulum. This second route may supplement this pathway. All membrane-localized enzymes are coloured dark green in the image. First, dihydroxyacetone phosphate (or glycerone phosphate) from glycolysis is used by the cytosolic enzyme glycerol-3-phosphate dehydrogenase [NAD(+)] to synthesize sn-glycerol 3-phosphate. Second, the mitochondrial outer membrane enzyme glycerol-3-phosphate acyltransferase esterifies an acyl-group to the sn-1 position of sn-glycerol 3-phosphate to form 1-acyl-sn-glycerol 3-phosphate (lysophosphatidic acid or LPA). Third, the enzyme 1-acyl-sn-glycerol-3-phosphate acyltransferase converts LPA into phosphatidic acid (PA or 1,2-diacyl-sn-glycerol 3-phosphate) by esterifying an acyl-group to the sn-2 position of the glycerol backbone. PA is then transferred to the inner mitochondrial membrane to continue cardiolipin synthesis. Fourth, magnesium-dependent phosphatidate cytidylyltransferase catalyzes the conversion of PA into CDP-diacylglycerol. Fifth, CDP-diacylglycerol--glycerol-3-phosphate 3-phosphatidyltransferase synthesizes phosphatidylglycerophosphate (PGP). Sixth, phosphatidylglycerophosphatase and protein-tyrosine phosphatase dephosphorylates PGP to form phosphatidylglycerol (PG). Last, cardiolipin synthase catalyzes the synthesis of cardiolipin by transferring a phosphatidyl group from a second CDP-diacylglycerol to PG. It requires a divalent metal cation cofactor.

Proteins
Glycerol-3-phosphate dehydrogenase [NAD(+)], cytoplasmic (GPD1, P21695); 1-Acyl-sn-glycerol-3-phosphate acyltransferase epsilon (AGPAT5, Q9NUQ2); Phosphatidate cytidylyltransferase 2 (CDS2, O95674); CDP-diacylglycerol--glycerol-3-phosphate 3-phosphatidyltransferase, mitochondrial (PGS1, Q32NB8); Phosphatidylglycerophosphatase and protein-tyrosine phosphatase 1 (PTPMT1, Q8WUK0); Cardiolipin synthase (CRLS1, Q9UJA2); Glycerol-3-phosphate acyltransferase

Genes in the diagram
GPAM

Metabolites
CDP-DG(22:5(4Z,7Z,10Z,13Z,16Z)/18:2(9Z,12Z)); Coenzyme A; Cytidine monophosphate; Cytidine triphosphate; Dihydroxyacetone phosphate; Glycerol 3-phosphate; Hydrogen Ion; LysoPA(16:1(9Z)/0:0); NAD; NADH; PA(16:1(9Z)/18:4(6Z,9Z,12Z,15Z)); PG(16:0/16:0); Phosphate; Pyrophosphate; Stearidonoyl-CoA; Water

Reactions among these elements
1. Dihydroxyacetone phosphate + NADH => Glycerol 3-phosphate + NAD; enzyme: Glycerol-3-phosphate dehydrogenase [NAD(+)], cytoplasmic (GPD1)
2. LysoPA(16:1(9Z)/0:0) + Stearidonoyl-CoA => Coenzyme A + PA(16:1(9Z)/18:4(6Z,9Z,12Z,15Z)); enzyme: 1-Acyl-sn-glycerol-3-phosphate acyltransferase epsilon

References
PMID 16678169, PMID 21173190, PMID 22409430, PMID 18238778, PMID 24549054, PMID 7772607, PMID 14702039, PMID 17974005